Inorganic Ion Transport and Metabolism in Rhodococcus jostii RHA1
Subsystem of KBase model GCF_000014565.1, a genome-scale metabolic model of Rhodococcus jostii RHA1. It holds 13 reactions and 26 genes.
The model file names no subsystems; reactions are grouped by the subsystem or pathway that their identifiers have in BiGG, VMH, KEGG or MetaCyc, so a group may be only a fragment of its pathway.

1. nitrite transport in via proton symport, reversible (rxn05625_c0)
   H+ [extracellular space] + Nitrite [extracellular space] <=> H+ [cytosol] + Nitrite [cytosol]
   Genes: RHA1_RS31125

2. Cadmium-translocating P-type ATPase (rxn05516_c0), EC 3.6.3.3, 3.6.3.46, 3.A.3.-.-
   H2O [cytosol] + ATP [cytosol] + Cd2+ [cytosol] => ADP [cytosol] + Phosphate [cytosol] + H+ [cytosol] + Cd2+ [extracellular space]
   Genes: RHA1_RS17170 and RHA1_RS43765 and RHA1_RS17180 and RHA1_RS43785

3. FMNH2-dependent monooxygenase (sulfoacetate) (rxn08471_c0)
   O2 + FMNH2 + Sulfoacetate => H2O + Glyoxalate + FMN + H+ + Sulfite  (cytosol)
   Genes: RHA1_RS34440 and RHA1_RS34435 and RHA1_RS02880 and RHA1_RS11810

4. phosphate-transporting ATPase (rxn05145_c0), EC 3.6.3.27, 3.A.1.7.-, 7.3.2.1
   H2O [cytosol] + ATP [cytosol] + Phosphate [extracellular space] <=> ADP [cytosol] + 2 Phosphate [cytosol] + H+ [cytosol]
   Genes: RHA1_RS23760 and RHA1_RS23765 and RHA1_RS23755 and RHA1_RS15065 and RHA1_RS23750

5. zinc transport via ABC system (rxn05150_c0), EC 3.A.1.15.-, 7.2.2.s
   H2O [cytosol] + ATP [cytosol] + Zn2+ [extracellular space] => ADP [cytosol] + Phosphate [cytosol] + Zn2+ [cytosol] + H+ [cytosol]
   Genes: RHA1_RS12450 and RHA1_RS12445 and RHA1_RS12460 and RHA1_RS21825

6. K(+)-importing ATPase (rxn10168_c0), EC 3.6.3.10, 3.6.3.12, 7.2.2.d
   H2O [cytosol] + ATP [cytosol] + K+ [extracellular space] => ADP [cytosol] + Phosphate [cytosol] + H+ [cytosol] + K+ [cytosol]
   Genes: RHA1_RS05965 or RHA1_RS05970 or RHA1_RS05960

7. FMN-dependent monooxygenase (taurine) (rxn05737_c0), EC 1.14.14.5
   O2 + Taurine + FMNH2 => H2O + FMN + H+ + Sulfite + Aminoacetaldehyde  (cytosol)
   Genes: RHA1_RS34440 and RHA1_RS34435 and RHA1_RS02880 and RHA1_RS11810

8. sulfate-transporting ATPase (rxn05153_c0), EC 3.6.3.25
   H2O [cytosol] + ATP [cytosol] + Sulfate [extracellular space] => ADP [cytosol] + Phosphate [cytosol] + Sulfate [cytosol] + H+ [cytosol]
   Genes: RHA1_RS04295 or (RHA1_RS06155 and RHA1_RS06165 and RHA1_RS06150 and RHA1_RS06160)

9. ATP phosphohydrolase (ferric-ion-transporting) (rxn05195_c0), EC 3.6.3.30, 7.2.2.e
   H2O [cytosol] + ATP [cytosol] + fe3 [extracellular space] => ADP [cytosol] + Phosphate [cytosol] + H+ [cytosol] + fe3 [cytosol]

10. Mercury (Hg+2) ABC transporter (rxn10343_c0)
   H2O [cytosol] + ATP [cytosol] + Hg2+ [cytosol] => ADP [cytosol] + Phosphate [cytosol] + H+ [cytosol] + Hg2+ [extracellular space]
   Genes: RHA1_RS17170 and RHA1_RS43765 and RHA1_RS17180 and RHA1_RS43785

11. FMNH2-dependent monooxygenase (ethanesulfonate) (rxn08469_c0)
   O2 + FMNH2 + ethanesulfonate => H2O + FMN + H+ + Acetaldehyde + Sulfite  (cytosol)
   Genes: RHA1_RS34440 and RHA1_RS34435 and RHA1_RS02880 and RHA1_RS11810

12. thiosulfate transport via ABC system (rxn05176_c0), EC 3.6.3.25, 7.3.2.d
   H2O [cytosol] + ATP [cytosol] + H2S2O3 [extracellular space] => ADP [cytosol] + Phosphate [cytosol] + H+ [cytosol] + H2S2O3 [cytosol]
   Genes: RHA1_RS06165 or RHA1_RS06150

13. FMNH2-dependent monooxygenase (rxn08467_c0), EC 1.14.14.5
   O2 + FMNH2 + Isethionate => H2O + FMN + H+ + Sulfite + Glycolaldehyde  (cytosol)
   Genes: RHA1_RS34440 and RHA1_RS34435 and RHA1_RS02880 and RHA1_RS11810